One subsystem of 1262761.0 (lanl/friendlyNets), a genome-scale metabolic model of Butyrivibrio sp. CAG:318: 3 reactions and 1 gene.
The model file names no subsystems; reactions are grouped by the subsystem or pathway that their identifiers have in BiGG, VMH, KEGG or MetaCyc, so a group may be only a fragment of its pathway.

reaction | equation | compartment | EC | gene rule | PMID
ammonia:NAD+ oxidoreductase | H2O + NAD + NH3 <=> Hydroxylamine + NADH + 2 H+ | cytosol | 1.7.1.10, 1.7.99.1 | CDC37054.1 | -
carbamate hydro-lyase | Carbamate + 2 H+ => CO2 + NH3 | cytosol | 3.5.1.110, 4.2.1.104 | - | -
ammonia:ferricytochrome-c oxidoreductase | 2 H2O + NH3 + 6 Cytochrome c3+ => 8 H+ + Nitrite + 6 Cytochrome c2+ | cytosol | 1.7.2.2 | - | -

Subsystem: Nitrogen metabolism